One subsystem of SRR9220252.asm1 (Gibbons-Lab/2021_microbiome_course_data), a genome-scale metabolic model of an organism or community that the file does not name: 12 reactions and 15 genes.
The model file names no subsystems; reactions are grouped by the subsystem or pathway that their identifiers have in BiGG, VMH, KEGG or MetaCyc, so a group may be only a fragment of its pathway.

1. L-arginine transport via ABC system, EC 3.6.3.21
   L-Arginine [extracellular space] + ATP [cytosol] + H2O [cytosol] → ADP [cytosol] + L-Arginine [cytosol] + H+ [cytosol] + Phosphate [cytosol]
   Genes: k141_10_37 or k141_20_17 or k141_53_3 or k141_73_5 or (k141_20_17 and k141_73_6) or (k141_20_16 and k141_20_17 and k141_73_6)

2. L-asparagine transport via ABC system
   L-Asparagine [extracellular space] + ATP [cytosol] + H2O [cytosol] → ADP [cytosol] + L-Asparagine [cytosol] + H+ [cytosol] + Phosphate [cytosol]
   Genes: k141_10_37 or k141_20_17 or k141_53_3 or k141_73_5

3. Glycine transport via ABC system
   ATP [cytosol] + Glycine [extracellular space] + H2O [cytosol] → ADP [cytosol] + Glycine [cytosol] + H+ [cytosol] + Phosphate [cytosol]
   Genes: k141_10_37 or k141_20_17 or k141_53_3 or k141_73_5

4. L-lysine transport via ABC system, EC 3.6.3.21
   ATP [cytosol] + H2O [cytosol] + L-Lysine [extracellular space] → ADP [cytosol] + H+ [cytosol] + L-Lysine [cytosol] + Phosphate [cytosol]
   Genes: k141_10_37 or k141_10_40 or k141_20_17 or k141_53_3 or k141_73_5

5. NAabc
   ATP [cytosol] + H2O [cytosol] + Sodium [extracellular space] → ADP [cytosol] + H+ [cytosol] + Sodium [cytosol] + Phosphate [cytosol]
   Genes: k141_14_76 or k141_15_65

6. NO3abc
   ATP [cytosol] + H2O [cytosol] + Nitrate [extracellular space] → ADP [cytosol] + H+ [cytosol] + Nitrate [cytosol] + Phosphate [cytosol]
   Genes: k141_10_64

7. PHEabc
   ATP [cytosol] + H2O [cytosol] + L-Phenylalanine [extracellular space] → ADP [cytosol] + H+ [cytosol] + L-Phenylalanine [cytosol] + Phosphate [cytosol]
   Genes: k141_10_37 or k141_20_17 or k141_53_3 or k141_73_5

8. Raffinose transport via ABC system (import)
   ATP [cytosol] + H2O [cytosol] + Raffinose [extracellular space] → ADP [cytosol] + H+ [cytosol] + Phosphate [cytosol] + Raffinose [cytosol]
   Genes: k141_14_38

9. L-serine transport via ABC system
   ATP [cytosol] + H2O [cytosol] + L-Serine [extracellular space] → ADP [cytosol] + H+ [cytosol] + Phosphate [cytosol] + L-Serine [cytosol]
   Genes: k141_10_37 or k141_20_17 or k141_53_3 or k141_73_5

10. L-threonine transport via ABC system
   ATP [cytosol] + H2O [cytosol] + L-Threonine [extracellular space] → ADP [cytosol] + H+ [cytosol] + Phosphate [cytosol] + L-Threonine [cytosol]
   Genes: k141_10_37 or k141_20_17 or k141_53_3 or k141_73_5 or (k141_26_21 and k141_26_22 and k141_26_23 and k141_26_24)

11. TRPabc
   ATP [cytosol] + H2O [cytosol] + L-Tryptophan [extracellular space] → ADP [cytosol] + H+ [cytosol] + Phosphate [cytosol] + L-Tryptophan [cytosol]
   Genes: k141_10_37 or k141_20_17 or k141_53_3 or k141_73_5

12. TYRabc
   ATP [cytosol] + H2O [cytosol] + L-Tyrosine [extracellular space] → ADP [cytosol] + H+ [cytosol] + Phosphate [cytosol] + L-Tyrosine [cytosol]
   Genes: k141_10_37 or k141_20_17 or k141_53_3 or k141_73_5

Genes: k141_10_37, k141_20_17, k141_53_3, k141_73_5, k141_73_6, k141_20_16, k141_10_40, k141_14_76, k141_15_65, k141_10_64, k141_14_38, k141_26_21, k141_26_22, k141_26_23, k141_26_24

Subsystem: ATP-driven transport